One subsystem of Path2Models BMID000000142471, a genome-scale metabolic model of Methanoregula formicica (strain DSM 22288 / NBRC 105244 / SMSP): 1 reaction and 1 gene.
The model assigns no subsystems; reactions are grouped by the KEGG pathway of their KEGG reaction, so a group may be only a fragment of its pathway. Arrows are two-way because the pipeline did not curate directions.

1. 2-Hydroxy-5-methyl-cis,cis-muconate 2-Oxo-5-methyl-cis-muconate isomerase, EC 5.3.2.-
   2-Hydroxy-5-methyl-cis,cis-muconate <=> 5-methyl-2-oxo-3-hexene-1,6-dioate  (intracellular)
   Genes: METFOR_RS07665

Subsystem: Xylene degradation